One subsystem of SRR9220611.asm1 (Gibbons-Lab/2021_microbiome_course_data), a genome-scale metabolic model of an organism or community that the file does not name: 3 reactions and 2 genes.
The model file names no subsystems; reactions are grouped by the subsystem or pathway that their identifiers have in BiGG, VMH, KEGG or MetaCyc, so a group may be only a fragment of its pathway.

1. L-aspartate oxidase, EC 1.4.1.21
   L-Aspartate + NAD+ -> 2 H+ + Iminoaspartate + NADH  (cytosol)
   Genes: k141_94_127

2. L-aspartate oxidase, EC 1.4.1.21
   L-Aspartate + NADP+ -> 2 H+ + Iminoaspartate + NADPH  (cytosol)
   Genes: k141_94_127

3. NAPRTase (rev), EC 2.4.2.11
   H+ + Nicotinate + 5-Phospho-alpha-D-ribose 1-diphosphate <-> Nicotinate D-ribonucleotide + Diphosphate  (cytosol)
   Genes: k141_88_64

Subsystem: Nicotinate and nicotinamide metabolism